AGORA2 Escherichia coli UTI89 UPEC: Lysine metabolism
Organism: Escherichia coli UTI89 UPEC
16 reactions and 15 genes.

1. 4-hydroxy-tetrahydrodipicolinate synthase (4HTHDS)
   L-Aspartate 4-semialdehyde + Pyruvate <-> 4-hydroxy-tetrahydrodipicolinate + H2O + H+  (cytosol)
   Genes: 364106.8.2811.peg or 364106.8.775.peg

2. 4-hydroxy-tetrahydrodipicolinate reductase (4HTHDR)
   4-hydroxy-tetrahydrodipicolinate + H+ + NADH <-> H2O + NAD+ + 2,3,4,5-Tetrahydrodipicolinate  (cytosol)
   Genes: 364106.8.161.peg

3. tetrahydrodipicolinate succinylase (THDPS), EC 2.3.1.117
   H2O + Succinyl-CoA + 2,3,4,5-Tetrahydrodipicolinate -> CoA + N-Succinyl-2-L-amino-6-oxoheptanedioate  (cytosol)
   Genes: 364106.8.307.peg

4. succinyldiaminopimelate transaminase (SDPTA), EC 2.6.1.17
   2-Oxoglutarate + N-Succinyl-LL-2,6-diaminoheptanedioate <-> L-glutamate + N-Succinyl-2-L-amino-6-oxoheptanedioate  (cytosol)
   Genes: 364106.8.3782_8.peg

5. 5-aminopentanoate:2-oxoglutarate aminotransferase (APTNAT), EC 2.6.1.48
   5-Aminopentanoate + 2-Oxoglutarate <-> L-glutamate + 5-Oxopentanoate  (cytosol)

6. glutarate-semialdehyde:NAD+ oxidoreductase (OXPTNDH), EC 1.2.1.20
   H2O + NAD+ + 5-Oxopentanoate <-> Glutarate + 2 H+ + NADH  (cytosol)

7. glutaryl-CoA synthetase (GLCOAS), EC 6.2.1.6
   ATP + CoA + Glutarate -> ADP + glutaryl-CoA(5-) + phosphate  (cytosol)

8. N-acetyl-L,L-diaminopimelate deacetylase (DAPDA), EC 3.5.1.47
   H2O + N6-Acetyl-LL-2,6-diaminoheptanedioate <-> LL-2,6-Diaminoheptanedioate + Acetate  (cytosol)
   Genes: 364106.8.4263_17.peg

9. diaminopimelate epimerase (DAPE), EC 5.1.1.7
   LL-2,6-Diaminoheptanedioate <-> meso-2,6-Diaminoheptanedioate  (cytosol)
   Genes: 364106.8.peg.4263

10. diaminopimelate decarboxylase (DAPDC), EC 4.1.1.20
   meso-2,6-Diaminoheptanedioate + H+ -> CO2 + L-lysine  (cytosol)
   Genes: 364106.8.2462_21.peg or 364106.8.4278_22.peg

11. lysine decarboxylase (LYSDC), EC 4.1.1.18
   H+ + L-lysine -> 1,5-Diaminopentane + CO2  (cytosol)
   Genes: 364106.8.peg.328 or 364106.8.peg.4607

12. Cadaverine aminotranferase (DAPAT)
   1,5-Diaminopentane + 2-Oxoglutarate -> L-glutamate + H2O + H+ + Piperideine  (cytosol)

13. Piperideine dehydrogenase (PPRDNDH), EC 1.5.1
   2 H2O + NAD+ + Piperideine -> 5-Aminopentanoate + H+ + NADH  (cytosol)

14. dihydrodipicolinate synthase (DHDPS), EC 4.3.3.7
   L-Aspartate 4-semialdehyde + Pyruvate -> 2,3-Dihydrodipicolinate + 2 H2O + H+  (cytosol)
   Genes: 364106.8.peg.2811 or 364106.8.peg.775

15. dihydrodipicolinate reductase (NADPH) (DHDPRy), EC 1.3.1.26
   2,3-Dihydrodipicolinate + H+ + NADPH -> NADP+ + 2,3,4,5-Tetrahydrodipicolinate  (cytosol)
   Genes: 364106.8.peg.161

16. succinyl-diaminopimelate desuccinylase (SDPDS), EC 3.5.1.18
   H2O + N-Succinyl-LL-2,6-diaminoheptanedioate -> LL-2,6-Diaminoheptanedioate + Succinate  (cytosol)
   Genes: 364106.8.2803.peg